Cardiolipin Biosynthesis CL(16:1(9Z)/18:1(11Z)/20:1(11Z)/22:1(13Z)) (SMP0098912, PW099935)

Organism: Drosophila melanogaster
Category: Metabolite Pathway / Metabolic

Steps
1. NADH + Dihydroxyacetone phosphate + Hydrogen Ion => NAD + Glycerol 3-phosphate; catalysed by Glycerol-3-phosphate dehydrogenase [NAD(+)], cytoplasmic (Gpdh)
2. Palmitoleyl-CoA + Glycerol 3-phosphate => Coenzyme A + LPA(16:1(9Z)/0:0); catalysed by BcDNA.GH07066 (mino)
3. LPA(16:1(9Z)/0:0) + cis-Vaccenoyl-CoA => Coenzyme A + PA(16:1(9Z)/18:1(11Z)); catalysed by 1-acyl-sn-glycerol-3-phosphate acyltransferase (Agpat1)
4. Transport: PA(16:1(9Z)/18:1(11Z)) [Mitochondrial Outer Membrane] => PA(16:1(9Z)/18:1(11Z)) [Mitochondrial Inner Membrane]
5. PA(16:1(9Z)/18:1(11Z)) + Cytidine triphosphate => CDP-DG(16:1(9Z)/18:1(11Z)) + Pyrophosphate; catalysed by Phosphatidate cytidylyltransferase (CdsA-RA); EC 2.7.7.41
6. CDP-DG(16:1(9Z)/18:1(11Z)) + Glycerol 3-phosphate => Cytidine monophosphate + PGP(16:1(9Z)/18:1(11Z)); catalysed by CDP-diacylglycerol--glycerol-3-phosphate 3-phosphatidyltransferase (PL D); EC 2.7.8.5
7. Water + PGP(16:1(9Z)/18:1(11Z)) => PG(16:1(9Z)/18:1(11Z)) + Phosphate; catalysed by Phosphatidylglycerophosphatase and protein-tyrosine phosphatase 1 (PTPMT1)
8. PG(16:1(9Z)/18:1(11Z)) + CDP-DG(20:1(11Z)/22:1(13Z)) => Cytidine monophosphate + CL(16:1(9Z)/18:1(11Z)/20:1(11Z)/22:1(13Z)); catalysed by Probable cardiolipin synthase (CMP-forming) (CLS)

Linked pathways
Glycolysis via Dihydroxyacetone phosphate

Proteins
Phosphatidate cytidylyltransferase (CdsA-RA, B6IDT4); BcDNA.GH07066 (mino, Q9Y137); 1-acyl-sn-glycerol-3-phosphate acyltransferase (Agpat1, Q9VYJ4); Glycerol-3-phosphate dehydrogenase [NAD(+)], cytoplasmic (Gpdh, Q9VML0); CDP-diacylglycerol--glycerol-3-phosphate 3-phosphatidyltransferase (PL D, Q9VE36); Phosphatidylglycerophosphatase and protein-tyrosine phosphatase 1 (PTPMT1, Q9VCI6); Probable cardiolipin synthase (CMP-forming) (CLS, Q9VBN4)

Metabolites
CDP-DG(16:1(9Z)/18:1(11Z)); CDP-DG(20:1(11Z)/22:1(13Z)); CL(16:1(9Z)/18:1(11Z)/20:1(11Z)/22:1(13Z)); Coenzyme A; Cytidine monophosphate; Cytidine triphosphate; Dihydroxyacetone phosphate; Glycerol 3-phosphate; Hydrogen Ion; LPA(16:1(9Z)/0:0); NAD; NADH; PA(16:1(9Z)/18:1(11Z)); PG(16:1(9Z)/18:1(11Z)); PGP(16:1(9Z)/18:1(11Z)); Palmitoleyl-CoA; Phosphate; Pyrophosphate; Water; cis-Vaccenoyl-CoA

Summary
Cardiolipin (CL) is an important component of the inner mitochondrial membrane where it constitutes about 20% of the total lipid composition. It is essential for the optimal function of numerous enzymes that are involved in mitochondrial energy metabolism (Wikipedia). Cardiolipin biosynthesis occurs mainly in the mitochondria, but there also exists an alternative synthesis route for CDP-diacylglycerol that takes place in the endoplasmic reticulum. This second route may supplement this pathway. All membrane-localized enzymes are coloured dark green in the image. First, dihydroxyacetone phosphate (or glycerone phosphate) from glycolysis is used by the cytosolic enzyme glycerol-3-phosphate dehydrogenase [NAD(+)] to synthesize sn-glycerol 3-phosphate. Second, the mitochondrial outer membrane enzyme glycerol-3-phosphate acyltransferase esterifies an acyl-group to the sn-1 position of sn-glycerol 3-phosphate to form 1-acyl-sn-glycerol 3-phosphate (lysophosphatidic acid or LPA). Third, the enzyme 1-acyl-sn-glycerol-3-phosphate acyltransferase converts LPA into phosphatidic acid (PA or 1,2-diacyl-sn-glycerol 3-phosphate) by esterifying an acyl-group to the sn-2 position of the glycerol backbone. PA is then transferred to the inner mitochondrial membrane to continue cardiolipin synthesis. Fourth, magnesium-dependent phosphatidate cytidylyltransferase catalyzes the conversion of PA into CDP-diacylglycerol. Fifth, CDP-diacylglycerol--glycerol-3-phosphate 3-phosphatidyltransferase synthesizes phosphatidylglycerophosphate (PGP). Sixth, phosphatidylglycerophosphatase and protein-tyrosine phosphatase dephosphorylates PGP to form phosphatidylglycerol (PG). Last, cardiolipin synthase catalyzes the synthesis of cardiolipin by transferring a phosphatidyl group from a second CDP-diacylglycerol to PG. It requires a divalent metal cation cofactor.

References
PMID 21676256, PMID 22409430, PMID 21985965, PMID 10731132, PMID 12537568, PMID 12537572